HOT1A3_2OrMore_nogap_model_SEED_model (wosnat/HOT1A3-model): Galactose metabolism
Organism: an organism or community that the file does not name
18 reactions and 8 genes.
The model file names no subsystems; reactions are grouped by the subsystem or pathway that their identifiers have in BiGG, VMH, KEGG or MetaCyc, so a group may be only a fragment of its pathway.

1. ATP:D-tagatose-6-phosphate 1-phosphotransferase, EC 2.7.1.11, 2.7.1.144, 2.7.1.56
   ATP + D-Tagatose 6-phosphate <-> ADP + H+ + D-Tagatose 1,6-biphosphate  (cytosol_0)
   Genes: ACZ81_RS10020

2. ITP:D-Tagatose 6-phosphate 1-phosphotransferase, EC 2.7.1.11
   ITP + D-Tagatose 6-phosphate <-> H+ + IDP + D-Tagatose 1,6-biphosphate  (cytosol_0)
   Genes: ACZ81_RS10020

3. UTP:D-Tagatose 6-phosphate 1-phosphotransferase, EC 2.7.1.11
   UTP + D-Tagatose 6-phosphate -> UDP + H+ + D-Tagatose 1,6-biphosphate  (cytosol_0)
   Genes: ACZ81_RS10020

4. 3 O alpha D Galactosyl 1D myo inositol galactohydrolase, EC 3.2.1.22
   H2O + Galactinol <-> Galactose + L-Inositol  (cytosol_0)
   Genes: ACZ81_RS01000

5. Epimelibiose galactohydrolase, EC 3.2.1.22
   H2O + Epimelibiose <-> Galactose + D-Mannose  (cytosol_0)
   Genes: ACZ81_RS01000

6. melibiose galactohydrolase, EC 3.2.1.22
   H2O + Melibiose <-> D-Glucose + Galactose  (cytosol_0)
   Genes: ACZ81_RS01000

7. Galactosylglycerol galactohydrolase, EC 3.2.1.22
   H2O + Galactosylglycerol <-> Glycerol + Galactose  (cytosol_0)
   Genes: ACZ81_RS01000

8. ATP:D-galactose 1-phosphotransferase, EC 2.7.1.6
   ATP + Galactose -> ADP + H+ + D-Galactose 1-phosphate  (cytosol_0)
   Genes: ACZ81_RS00975

9. UDPglucose:alpha-D-galactose-1-phosphate uridylyltransferase, EC 2.7.7.12
   UDP-glucose + D-Galactose 1-phosphate <-> UDP-galactose + Glucose-1-phosphate  (cytosol_0)
   Genes: ACZ81_RS00970

10. UDPglucose 4-epimerase, EC 5.1.3.2
   UDP-glucose <-> UDP-galactose  (cytosol_0)
   Genes: ACZ81_RS04670

11. Melibiitol galactohydrolase, EC 3.2.1.22
   H2O + Melibiitol <-> Galactose + Sorbitol  (cytosol_0)
   Genes: ACZ81_RS01000

12. CTP:D-Tagatose 6-phosphate 1-phosphotransferase, EC 2.7.1.11
   CTP + D-Tagatose 6-phosphate -> H+ + CDP + D-Tagatose 1,6-biphosphate  (cytosol_0)
   Genes: ACZ81_RS10020

13. D-Galactonate hydro-lyase, EC 4.2.1.6
   D-Galactonate -> H2O + 2-Dehydro-3-deoxy-D-galactonate  (cytosol_0)
   Genes: ACZ81_RS03220

14. N-Acetyl-D-galactosamine 6-phosphate amidohydrolase, EC 3.5.1.25
   H2O + N-Acetyl-D-galactosamine 6-phosphate <-> Acetate + D-Galactosamine 6-phosphate  (cytosol_0)
   Genes: ACZ81_RS14480 or ACZ81_RS04195

15. a-galactosidase (stachyose), EC 3.2.1.22
   H2O + Stachyose -> Galactose + Melitose  (cytosol_0)
   Genes: ACZ81_RS01000

16. Raffinose galactohydrolase, EC 3.2.1.22
   H2O + Melitose -> Sucrose + Galactose  (cytosol_0)
   Genes: ACZ81_RS01000

17. rxn03838, EC 3.2.1.22
   H2O + Manninotriose -> Galactose + Melibiose  (cytosol_0)
   Genes: ACZ81_RS01000

18. ATP:D-galactose 1-phosphotransferase, EC 2.7.1.6
   ATP + alpha-D-Galactose -> ADP + H+ + D-Galactose 1-phosphate  (cytosol_0)
   Genes: ACZ81_RS00975

Genes: ACZ81_RS10020, ACZ81_RS01000, ACZ81_RS03220, ACZ81_RS04670, ACZ81_RS14480, ACZ81_RS04195, ACZ81_RS00975, ACZ81_RS00970